AGORA2 Acinetobacter baumannii Ab11111, a genome-scale metabolic model of Acinetobacter baumannii Ab11111: subsystems with one or two reactions

1. Salicylate hydroxylase (EC 1.14.13.1)
   1-Hydroxy-2-naphthoate + 2 H+ + NADH + O2 → 1,2-Naphthalenediol + CO2 + H2O + NAD+  (cytosol)
   Genes: W9G_RS05265
2. salicylate,NADH:oxygen oxidoreductase (1-hydroxylating, decarboxylating), EC 1.14.13.1
   H+ + NADH + O2 + Salicylic acid, o-Hydroxybenzoic acid → Catechol + CO2 + H2O + NAD+  (cytosol)
   Genes: W9G_RS05265
Subsystem: Polycyclic aromatic hydrocarbon degradation

1. 3-Hydroxypropionyl-CoA hydro-lyase
   3-hydroxypropanoyl-CoA(4-) ⇌ H2O + acryloyl-CoA(4-)  (cytosol)
   Genes: W9G_RS23060 or W9G_RS16190 or W9G_RS22040 or W9G_RS20725 or W9G_RS18960 or W9G_RS09580
Subsystem: Carbon fixation pathways in prokaryotes

1. 4-Nitrophenyl phosphate phosphohydrolase, EC 3.1.3.1, 3.1.3.2, 3.1.3.41
   4-nitrophenyl phosphate(2-) + H2O → H+ + phosphate + 4-Hydroxynitrobenzene, p-Nitrophenol  (cytosol)
   Genes: W9G_RS21250
Subsystem: Aminobenzoate degradation

1. 2 aminoethylphosphonate pyruvate transaminase, EC 2.6.1.37
   (2-Aminoethyl)phosphonate + Pyruvate → L-alanine + Phosphonoacetaldehyde  (cytosol)
   Genes: W9G_RS16220
Subsystem: Phosphonate and phosphinate metabolism

1. L-Arabinonate hydro-lyase, EC 4.2.1.25
   L-Arabinonate ⇌ 2-Dehydro-3-deoxy-L-pentonate + H2O  (cytosol)
   Genes: W9G_RS13415
Subsystem: Ascorbate and aldarate metabolism

1. Glucose-1-Phosphate Thymidylyltransferase, EC 2.7.7.24
   dTTP + D-Glucose 1-phosphate + H+ → dTDP-glucose(2-) + Diphosphate  (cytosol)
2. DTDPglucose 4, 6-Dehydratase, EC 4.2.1.46
   dTDP-glucose(2-) → dTDP-4-dehydro-6-deoxy-alpha-D-glucose(2-) + H2O  (cytosol)
Subsystem: Nucleotide sugar metabolism

1. UTP-Glucose-1-Phosphate Uridylyltransferase, EC 2.7.7.9
   D-Glucose 1-phosphate + H+ + UTP ⇌ Diphosphate + UDPglucose  (cytosol)
   Genes: W9G_RS23255
2. UDPglucose 4-Epimerase, EC 5.1.3.2
   UDPglucose ⇌ UDP-D-galactose(2-)  (cytosol)
   Genes: W9G_RS12620 or W9G_RS23240
Subsystem: Galactose metabolism

1. glutamyl-tRNA reductase, EC 1.2.1.70
   L-Glutamyl-tRNA(Glu) + H+ + NADPH → L-Glutamate 1-semialdehyde + NADP+ + tRNA (Glu)  (cytosol)
   Genes: W9G_RS19560
2. Glutamyl-tRNA synthetase, EC 6.1.1.17
   ATP + L-glutamate + tRNA (Glu) → AMP + L-Glutamyl-tRNA(Glu) + Diphosphate  (cytosol)
   Genes: W9G_RS06050
Subsystem: tRNA Charging

1. Carboxylic Acid Dissociation, EC 4.2.1.1
   CO2 + H2O ⇌ H+ + Bicarbonate  (cytosol)
   Genes: W9G_RS18750 or W9G_RS05940
Subsystem: Miscellaneous

1. isochorismatase, EC 3.3.2.1
   H2O + Isochorismate → 2,3-Dihydro-2,3-dihydroxybenzoate + Pyruvate  (cytosol)
   Genes: W9G_RS05515
Subsystem: Biosynthesis of siderophore group nonribosomal peptides

1. Indole-3-pyruvate decarboxylase, EC 4.1.1.43, 4.1.1.74
   H+ + Indolepyruvate ⇌ CO2 + indol-3-ylacetaldehyde  (cytosol)
   Genes: W9G_RS10060
Subsystem: Transport, extracellular

1. phosphonoacetaldehyde hydrolase, EC 3.11.1.1
   H2O + Phosphonoacetaldehyde → Acetaldehyde + phosphate  (cytosol)
   Genes: W9G_RS16215
Subsystem: Aminophosphonate metabolism

1. Inorganic Diphosphatase, EC 3.6.1.1
   H2O + Diphosphate → H+ + 2 phosphate  (cytosol)
   Genes: W9G_RS22600
Subsystem: Oxidative phosphorylation

1. alpha,alpha-trehalose-phosphate synthase (UDP-forming), EC 2.4.1.15
   D-Glucose 6-phosphate + UDPglucose → H+ + alpha,alpha-Trehalose 6-phosphate + UDP  (cytosol)
   Genes: W9G_RS19730
2. trehalose-phosphatase, EC 3.1.3.12
   H2O + alpha,alpha-Trehalose 6-phosphate → phosphate + Trehalose  (cytosol)
   Genes: W9G_RS19725
Subsystem: Starch and sucrose metabolism